Cardiolipin Biosynthesis CL(18:1(9Z)/22:5(4Z,7Z,10Z,13Z,16Z)/18:2(9Z,12Z)/18:1(9Z)) (SMP0079364, PW080380)

Organism: Bos taurus
Category: Metabolic
Propagated by homology from PW030043

Description:
Cardiolipin (CL) is an important component of the inner mitochondrial membrane where it constitutes about 20% of the total lipid composition. It is essential for the optimal function of numerous enzymes that are involved in mitochondrial energy metabolism. (Wikipedia) Cardiolipin biosynthesis occurs mainly in the mitochondria, but there also exists an alternative synthesis route for CDP-diacylglycerol that takes place in the endoplasmic reticulum. This second route may supplement this pathway. All membrane-localized enzymes are coloured dark green in the image. First, dihydroxyacetone phosphate (or glycerone phosphate) from glycolysis is used by the cytosolic enzyme glycerol-3-phosphate dehydrogenase [NAD(+)] to synthesize sn-glycerol 3-phosphate. Second, the mitochondrial outer membrane enzyme glycerol-3-phosphate acyltransferase esterifies an acyl-group to the sn-1 position of sn-glycerol 3-phosphate to form 1-acyl-sn-glycerol 3-phosphate (lysophosphatidic acid or LPA). Third, the enzyme 1-acyl-sn-glycerol-3-phosphate acyltransferase converts LPA into phosphatidic acid (PA or 1,2-diacyl-sn-glycerol 3-phosphate) by esterifying an acyl-group to the sn-2 position of the glycerol backbone. PA is then transferred to the inner mitochondrial membrane to continue cardiolipin synthesis. Fourth, magnesium-dependent phosphatidate cytidylyltransferase catalyzes the conversion of PA into CDP-diacylglycerol. Fifth, CDP-diacylglycerol--glycerol-3-phosphate 3-phosphatidyltransferase synthesizes phosphatidylglycerophosphate (PGP). Sixth, phosphatidylglycerophosphatase and protein-tyrosine phosphatase dephosphorylates PGP to form phosphatidylglycerol (PG). Last, cardiolipin synthase catalyzes the synthesis of cardiolipin by transferring a phosphatidyl group from a second CDP-diacylglycerol to PG. It requires a divalent metal cation cofactor.

Reactions:
1. NADH + Dihydroxyacetone phosphate + Hydrogen Ion => NAD + Glycerol 3-phosphate; catalyst: Glycerol-3-phosphate dehydrogenase [NAD(+)], cytoplasmic (GPD1)
2. Oleoyl-CoA + Glycerol 3-phosphate => Coenzyme A + LPA(18:1(9Z)/0:0); catalyst: Dihydroxyacetone phosphate acyltransferase (GNPAT)
3. Osbondoyl-CoA + LPA(18:1(9Z)/0:0) => Coenzyme A + PA(18:1(9Z)/22:5(4Z,7Z,10Z,13Z,16Z)); catalyst: 1-acyl-sn-glycerol-3-phosphate acyltransferase delta (AGPAT4)
4. Transport: PA(18:1(9Z)/22:5(4Z,7Z,10Z,13Z,16Z)) [Mitochondrial Outer Membrane] => PA(18:1(9Z)/22:5(4Z,7Z,10Z,13Z,16Z)) [Mitochondrial Inner Membrane]
5. Cytidine triphosphate + PA(18:1(9Z)/22:5(4Z,7Z,10Z,13Z,16Z)) => CDP-DG(18:1(9Z)/22:5(4Z,7Z,10Z,13Z,16Z)) + Pyrophosphate; catalyst: Phosphatidate cytidylyltransferase 2 (CDS2); EC 2.7.7.41
6. CDP-DG(18:1(9Z)/22:5(4Z,7Z,10Z,13Z,16Z)) + Glycerol 3-phosphate => Cytidine monophosphate + PGP(18:1(9Z)/22:5(4Z,7Z,10Z,13Z,16Z)); catalyst: CDP-diacylglycerol--glycerol-3-phosphate 3-phosphatidyltransferase, mitochondrial (PGS1); EC 2.7.8.5
7. Water + PGP(18:1(9Z)/22:5(4Z,7Z,10Z,13Z,16Z)) => PG(18:1(9Z)/22:5(4Z,7Z,10Z,13Z,16Z)) + Phosphate; catalyst: Protein tyrosine phosphatase, mitochondrial 1 (PTPMT1)
8. CDP-DG(18:2(9Z,12Z)/18:1(9Z)) + PG(18:1(9Z)/22:5(4Z,7Z,10Z,13Z,16Z)) => Cytidine monophosphate + CL(18:1(9Z)/22:5(4Z,7Z,10Z,13Z,16Z)/18:2(9Z,12Z)/18:1(9Z)); catalyst: CRLS1 protein (CRLS1)

Linked pathways:
Glycolysis via Dihydroxyacetone phosphate

Proteins:
Glycerol-3-phosphate dehydrogenase [NAD(+)], cytoplasmic (GPD1, Q5EA88); Phosphatidate cytidylyltransferase 2 (CDS2, A0JNC1); Dihydroxyacetone phosphate acyltransferase (GNPAT, A4IF87); CDP-diacylglycerol--glycerol-3-phosphate 3-phosphatidyltransferase, mitochondrial (PGS1, Q2KJ28); CRLS1 protein (CRLS1, A5PJS7); Protein tyrosine phosphatase, mitochondrial 1 (PTPMT1, Q2NKZ7); 1-acyl-sn-glycerol-3-phosphate acyltransferase delta (AGPAT4, Q5E9R2)

Metabolites:
CDP-DG(18:1(9Z)/22:5(4Z,7Z,10Z,13Z,16Z)); CDP-DG(18:2(9Z,12Z)/18:1(9Z)); CL(18:1(9Z)/22:5(4Z,7Z,10Z,13Z,16Z)/18:2(9Z,12Z)/18:1(9Z)); Coenzyme A; Cytidine monophosphate; Cytidine triphosphate; Dihydroxyacetone phosphate; Glycerol 3-phosphate; Hydrogen Ion; LPA(18:1(9Z)/0:0); NAD; NADH; Oleoyl-CoA; Osbondoyl-CoA; PA(18:1(9Z)/22:5(4Z,7Z,10Z,13Z,16Z)); PG(18:1(9Z)/22:5(4Z,7Z,10Z,13Z,16Z)); PGP(18:1(9Z)/22:5(4Z,7Z,10Z,13Z,16Z)); Phosphate; Pyrophosphate; Water

References:
PMID 22409430